Clostridiales sp. 1_7_47FAA (cgj-tang/MAMBO_MCMC_run): Glycine and Serine Metabolism
Organism: unclassified Eubacteriales
6 reactions and 5 genes.
The model file names no subsystems; reactions are grouped by the subsystem or pathway that their identifiers have in BiGG, VMH, KEGG or MetaCyc, so a group may be only a fragment of its pathway.

1. phosphoserine transaminase (PSERT), EC 2.6.1.52
   3-phosphonatooxypyruvate(3-) + L-glutamate(1-) => 2-Oxoglutarate + O-Phospho-L-serine  (cytosol)
   Genes: 457421.5.peg.1063 [g1067]

2. phosphoserine phosphatase (L-serine) (PSP_L), EC 3.1.3.3
   Water + O-Phospho-L-serine => hydrogenphosphate + L-serine  (cytosol)

3. glycine hydroxymethyltransferase, reversible (GHMT2r), EC 2.1.2.1
   L-serine + 5,6,7,8-Tetrahydrofolate <=> Glycine + Water + 5,10-Methylenetetrahydrofolate  (cytosol)
   Genes: 457421.5.peg.996 [g621]

4. glycine C-acetyltransferase (GLYAT), EC 2.3.1.29
   Acetyl-CoA + Glycine <=> L-2-amino-3-oxobutanoic acid + Coenzyme A  (cytosol)
   Genes: 457421.5.peg.2288 [g674]

5. d_Serine deaminase (SERD_D), EC 4.3.1.18
   D-serine => Ammonium + pyruvate  (cytosol)
   Genes: 0000000.0.peg.4479 [g1118]

6. L-threonine dehydrogenase (THRD), EC 1.1.1.103
   Nicotinamide adenine dinucleotide + L-threonine => L-2-amino-3-oxobutanoic acid + proton + Nicotinamide adenine dinucleotide - reduced  (cytosol)
   Genes: 457421.5.peg.2287 [g1158]

Genes: 457421.5.peg.996, 457421.5.peg.2288, 457421.5.peg.1063, 0000000.0.peg.4479, 457421.5.peg.2287